One subsystem of KBase model GCF_000022065.1, a genome-scale metabolic model of Ruminiclostridium cellulolyticum H10: 3 reactions and 7 genes.
The model file names no subsystems; reactions are grouped by the subsystem or pathway that their identifiers have in BiGG, VMH, KEGG or MetaCyc, so a group may be only a fragment of its pathway.

1. rxn02527, EC 1.1.1.-
   NADH + H+ + Butanal <=> NAD + n-Butanol  (cytosol)
   Genes: CCEL_RS16735

2. (R)-Malate:NAD+ oxidoreductase (decarboxylating), EC 1.1.1.83
   NAD + D-Malate => NADH + CO2 + Pyruvate  (cytosol)
   Genes: CCEL_RS12985

3. Acetoacetate:CoA ligase (AMP-forming), EC 6.2.1.16
   ATP + CoA + Acetoacetate => PPi + AMP + H+ + Acetoacetyl-CoA  (cytosol)
   Genes: CCEL_RS16305 and CCEL_RS17655 and CCEL_RS12015 and CCEL_RS08210 and CCEL_RS12520

Subsystem: Butanoate metabolism